Transport, extracellular in Limosilactobacillus reuteri
Subsystem of Lreu_LR10 (Lactobacillus_reuteri_MM41A_GEM), a genome-scale metabolic model of Limosilactobacillus reuteri. It holds 40 reactions and 24 genes.
The model file names no subsystems; reactions are grouped by the subsystem or pathway that their identifiers have in BiGG, VMH, KEGG or MetaCyc, so a group may be only a fragment of its pathway.

1. 2 Methylbutanal transport  extracellular (2MBALDt)
   2 methylbutyraldehyde [cytosol] <=> 2 methylbutyraldehyde [extracellular space]

2. 4 aminobutyrate reversible transport in via proton symport (ABUTt2r)
   4-Aminobutanoate [extracellular space] + H+ [extracellular space] <=> 4-Aminobutanoate [cytosol] + H+ [cytosol]

3. Acetaldehyde reversible transport (ACALDt)
   Acetaldehyde [extracellular space] <=> Acetaldehyde [cytosol]

4. N-acetyl-D-mannosamine transport via PTS (ACMANApts)
   N-Acetyl-D-mannosamine [extracellular space] + Phosphoenolpyruvate [cytosol] => N-Acetyl-D-mannosamine 6-phosphate [cytosol] + Pyruvate [cytosol]

5. Pyruvate transport in via proton symport (PYRt2)
   H+ [extracellular space] + Pyruvate [extracellular space] <=> H+ [cytosol] + Pyruvate [cytosol]

6. Acetate reversible transport via proton symport (ACt2r)
   Acetate [extracellular space] + H+ [extracellular space] <=> Acetate [cytosol] + H+ [cytosol]

7. adenine transport via proton symport reversible (ADEt2)
   Adenine [default] + H+ [extracellular space] <=> Adenine [cytosol] + H+ [cytosol]
   Genes: DKZ22_06860

8. 2 oxoglutarate reversible transport via symport (AKGt2r)
   2-Oxoglutarate [extracellular space] + H+ [extracellular space] <=> 2-Oxoglutarate [cytosol] + H+ [cytosol]

9. L alanine reversible transport via proton symport (ALAt2r)
   L-Alanine [extracellular space] + H+ [extracellular space] <=> L-Alanine [cytosol] + H+ [cytosol]
   Genes: DKZ22_07720 or LLMG_RS01930_missing

10. L arabinoase extracellular transport (ARAB_Lt)
   L-Arabinose [default] <=> L-Arabinose [cytosol]
   Genes: DKZ22_08115

11. L-arginine transport in via proton symport (ARGt2r)
   L-Arginine [extracellular space] + H+ [extracellular space] => L-Arginine [cytosol] + H+ [cytosol]
   Genes: DKZ22_05945

12. choline transport via proton symport, reversible (CHLt2)
   Choline [extracellular space] + H+ [extracellular space] <=> Choline [cytosol] + H+ [cytosol]
   Genes: DKZ22_10550

13. Citrate reversible transport via symport (CITt2r)
   Citrate [extracellular space] + H+ [extracellular space] => Citrate [cytosol] + H+ [cytosol] Closed in the default model.

14. CO2 transporter via diffusion (CO2t)
   CO2 [extracellular space] <=> CO2 [cytosol]

15. cytosine transport inout via proton symporter (CSNt6)
   Cytosine [default] + H+ [extracellular space] <=> Cytosine [cytosol] + H+ [cytosol]
   Genes: DKZ22_06860

16. L cysteine reversible transport via proton symport (CYSt2r)
   L-Cysteine [extracellular space] + H+ [extracellular space] => L-Cysteine [cytosol] + H+ [cytosol]

17. Cobalt transport via ABC system (Coabc)
   ATP [cytosol] + Co2+ [extracellular space] + H2O [cytosol] => ADP [cytosol] + Co2+ [cytosol] + H+ [cytosol] + Phosphate [cytosol]
   Genes: DKZ22_02375 or DKZ22_02385 or DKZ22_00195 or DKZ22_00200 or DKZ22_02380 or DKZ22_00205

18. Ethanol reversible transport (ETOHt)
   Ethanol [extracellular space] <=> Ethanol [cytosol]

19. L fucose transport via proton symport (FUCt)
   L-Fucose [default] + H+ [extracellular space] <=> L-Fucose [default] + H+ [cytosol]
   Genes: DKZ22_07525

20. Glycoaldehydye reversible transport (GCALDt)
   Glycolaldehyde [extracellular space] <=> Glycolaldehyde [cytosol]

21. Glycerol transport via channel (GLYCt)
   Glycerol [extracellular space] => Glycerol [cytosol]
   Genes: LLMG_RS04450_missing or DKZ22_00635 or LLMG_RS11665_missing

22. Glycine reversible transport via proton symport (GLYt2r)
   Glycine [extracellular space] + H+ [extracellular space] <=> Glycine [cytosol] + H+ [cytosol]
   Genes: DKZ22_07720 or LLMG_RS01930_missing

23. Guanine reversible transport via proton symport (GUAt2r)
   Guanine [extracellular space] + H+ [extracellular space] => Guanine [cytosol] + H+ [cytosol]
   Genes: DKZ22_06860 or DKZ22_12560

24. H2O transport via diffusion (H2Ot)
   H2O [extracellular space] <=> H2O [cytosol]

25. Hypoxanthine reversible transport via proton symport (HXANt2r)
   H+ [extracellular space] + Hypoxanthine [extracellular space] => H+ [cytosol] + Hypoxanthine [cytosol]
   Genes: DKZ22_12560

26. lactose transport in/out via proton symport (LCTSt)
   H+ [extracellular space] + Lactose [extracellular space] <=> H+ [cytosol] + Lactose [cytosol]
   Genes: DKZ22_10905 or DKZ22_00725

27. L lysine reversible transport via proton symport (LYSt2r)
   H+ [extracellular space] + L-Lysine [extracellular space] <=> H+ [cytosol] + L-Lysine [cytosol]
   Genes: DKZ22_06585 or LLMG_RS01980_missing

28. L lactate reversible transport via proton symport (L_LACt2r)
   H+ [extracellular space] + L-Lactate [extracellular space] <=> H+ [cytosol] + L-Lactate [cytosol]

29. maltose transport in via proton symport (MALTt2)
   H+ [extracellular space] + Maltose [default] => H+ [cytosol] + Maltose [cytosol]
   Genes: DKZ22_09495

30. melibiose transport in via symport (MELIBt2)
   H+ [extracellular space] + Melibiose [default] => H+ [cytosol] + Melibiose [default]
   Genes: DKZ22_00725

31. L methionine reversible transport via proton symport (METt2r)
   H+ [extracellular space] + L-Methionine [extracellular space] => H+ [cytosol] + L-Methionine [cytosol]

32. Nicotinic acid transport (NACt)
   Nicotinate [extracellular space] => Nicotinate [cytosol]

33. Ammonia reversible transport (NH4t)
   Ammonium [extracellular space] <=> Ammonium [cytosol]
   Genes: DKZ22_00395

34. NMN permease (NMNP)
   NMN [extracellular space] => NMN [cytosol]
   Genes: LLMG_RS08645_missing

35. O2 transport  diffusion (O2t)
   O2 [extracellular space] => O2 [cytosol] Closed in the default model.

36. Orotic acid transport inout via proton symporter (OROATP)
   H+ [extracellular space] + Orotate [extracellular space] <=> H+ [cytosol] + Orotate [cytosol]

37. Phenylacetaldehyde transport  extracellular (PACALDt)
   Phenylacetaldehyde [cytosol] <=> Phenylacetaldehyde [extracellular space]

38. Pantothenate reversible transport via proton symport (PNTOt2)
   H+ [extracellular space] + (R)-Pantothenate [extracellular space] <=> H+ [cytosol] + (R)-Pantothenate [cytosol]

39. Ribose transport in via proton symporter (RIBt2)
   H+ [extracellular space] + D-Ribose [extracellular space] => H+ [cytosol] + D-Ribose [cytosol]

40. Succinate transport via proton symport (SUCCt2r)
   H+ [extracellular space] + Succinate [extracellular space] <=> H+ [cytosol] + Succinate [cytosol]

Genes: DKZ22_06860, DKZ22_07720, LLMG_RS01930_missing, DKZ22_08115, DKZ22_05945, DKZ22_10550, DKZ22_02375, DKZ22_02385, DKZ22_00195, DKZ22_00200, DKZ22_02380, DKZ22_00205, DKZ22_07525, LLMG_RS04450_missing, DKZ22_00635, LLMG_RS11665_missing, DKZ22_12560, DKZ22_10905, DKZ22_00725, DKZ22_06585, LLMG_RS01980_missing, DKZ22_09495, DKZ22_00395, LLMG_RS08645_missing